Metabolic pathways - Anguilla anguilla (European eel) (part 5 of 13)
KEGG pathway aang01100
Organism: Anguilla anguilla (European eel) (Eukaryotes > Animals > Fishes > other Teleostei)
Projected from a reference pathway through KEGG orthologs, so not all of it need apply to this organism.

Inositol phosphate metabolism, Ins(1,3,4)P3 => phytate (module M00132, complete in this genome)
1. 1D-myo-Inositol 1,3,4-trisphosphate <=> 1D-myo-Inositol 1,3,4,6-tetrakisphosphate. ATP + 1D-myo-Inositol 1,3,4-trisphosphate <=> ADP + 1D-myo-Inositol 1,3,4,6-tetrakisphosphate (R03429, EC 2.7.1.159). Catalysed by inositol-1,3,4-trisphosphate 5/6-kinase / inositol-tetrakisphosphate 1-kinase: 118208907, 118229489, 118231456.
2. 1D-myo-Inositol 1,3,4,6-tetrakisphosphate <=> 1D-myo-Inositol 1,3,4,5,6-pentakisphosphate. ATP + 1D-myo-Inositol 1,3,4,6-tetrakisphosphate <=> ADP + 1D-myo-Inositol 1,3,4,5,6-pentakisphosphate (R03478, EC 2.7.1.140). Catalysed by inositol-polyphosphate multikinase: 118217809, ipmkb (118221123).
3. 1D-myo-Inositol 1,3,4,5,6-pentakisphosphate <=> Phytic acid. Phytic acid + ADP <=> 1D-myo-Inositol 1,3,4,5,6-pentakisphosphate + ATP (R05202, EC 2.7.1.158). Catalysed by inositol-pentakisphosphate 2-kinase: ippk (118211841).

Glycosaminoglycan biosynthesis, chondroitin sulfate backbone (module M00058, complete in this genome)
1. (Gal)2 (GlcA)1 (Xyl)1 (Ser)1 <=> (Gal)2 (GalNAc)1 (GlcA)1 (Xyl)1 (Ser)1. UDP-N-acetyl-D-galactosamine + G00157 <=> UDP + G00158 (R05929, EC 2.4.1.174). Catalysed by chondroitin sulfate N-acetylgalactosaminyltransferase 1/2: csgalnact1b (118206747), csgalnact1a (118212966), csgalnact2 (118218071).
2. (Gal)2 (GalNAc)1 (GlcA)1 (Xyl)1 (Ser)1 <=> (Gal)2 (GalNAc)1 (GlcA)2 (Xyl)1 (Ser)1. UDP-D-glucuronate + G00158 <=> UDP + G00159 (R05931, EC 2.4.1.226). Catalysed by chondroitin polymerizing factor: chpfa (118224071); chondroitin polymerizing factor 2: chpf2 (118233591); chondroitin sulfate synthase: chsy3 (118213361), 118214914, chsy1 (118228148).
3. (Gal)2 (GalNAc)1 (GlcA)2 (Xyl)1 (Ser)1 <=> (Gal)2 (GalNAc)2 (GlcA)2 (Xyl)1 (Ser)1. UDP-N-acetyl-D-galactosamine + G00159 <=> UDP + G00160 (R05932, EC 2.4.1.175). Catalysed by chondroitin polymerizing factor: chpfa; chondroitin sulfate synthase: chsy3, 118214914, chsy1.

Glycosaminoglycan biosynthesis, heparan sulfate backbone (module M00059, complete in this genome)
1. (Gal)2 (GlcA)1 (Xyl)1 (Ser)1 <=> (Gal)2 (GlcA)1 (GlcNAc)1 (Xyl)1 (Ser)1. UDP-N-acetyl-D-glucosamine + G00157 <=> UDP + G00162 (R05930, EC 2.4.1.223). Catalysed by alpha-1,4-N-acetylglucosaminyltransferase EXTL2: extl2 (118228902); alpha-1,4-N-acetylglucosaminyltransferase EXTL3: extl3 (118229494).
2. (Gal)2 (GlcA)1 (GlcNAc)1 (Xyl)1 (Ser)1 <=> (Gal)2 (GlcA)2 (GlcNAc)1 (Xyl)1 (Ser)1. UDP-D-glucuronate + G00162 <=> UDP + G00163 (R05935, EC 2.4.1.225). Catalysed by glucuronyl/N-acetylglucosaminyl transferase EXT2: ext2 (118215430).
3. (Gal)2 (GlcA)2 (GlcNAc)1 (Xyl)1 (Ser)1 <=> (Gal)2 (GlcA)2 (GlcNAc)2 (Xyl)1 (Ser)1. UDP-N-acetyl-D-glucosamine + G00163 <=> UDP + G00164 (R05936, EC 2.4.1.224). Catalysed by alpha-1,4-N-acetylglucosaminyltransferase EXTL3: extl3.

Melatonin biosynthesis, animals, tryptophan => serotonin => melatonin (module M00037, complete in this genome)
1. L-Tryptophan <=> 5-Hydroxy-L-tryptophan. Reaction R01814. No gene is listed for this step.
2. 5-Hydroxy-L-tryptophan <=> Serotonin. 5-Hydroxy-L-tryptophan <=> Serotonin + CO2 (R02701, EC 4.1.1.28). Catalysed by aromatic-L-amino-acid/L-tryptophan decarboxylase: ddc.
3. Serotonin <=> N-Acetylserotonin. Acetyl-CoA + Serotonin <=> CoA + N-Acetylserotonin (R02911, EC 2.3.1.87). Catalysed by arylalkylamine N-acetyltransferase: aanat1 (118219646), aanat2 (118221224).
4. N-Acetylserotonin <=> Melatonin. S-Adenosyl-L-methionine + N-Acetylserotonin <=> S-Adenosyl-L-homocysteine + Melatonin (R03130, EC 2.1.1.4). Catalysed by acetylserotonin O-methyltransferase: asmt (118214462).

Histidine degradation, histidine => N-formiminoglutamate => glutamate (module M00045, complete in this genome)
1. L-Histidine <=> Urocanate. Reaction R01168. No gene is listed for this step.
2. Urocanate <=> 4-Imidazolone-5-propanoate. 4-Imidazolone-5-propanoate <=> Urocanate + H2O (R02914, EC 4.2.1.49). Catalysed by urocanate hydratase: uroc1 (118207231).
3. 4-Imidazolone-5-propanoate <=> N-Formimino-L-glutamate. 4-Imidazolone-5-propanoate + H2O <=> N-Formimino-L-glutamate (R02288, EC 3.5.2.7). Catalysed by imidazolonepropionase: amdhd1 (118231799).
4. N-Formimino-L-glutamate <=> N-Formyl-L-glutamate. Reaction R02286. No gene is listed for this step.
5. N-Formyl-L-glutamate <=> L-Glutamate. Reaction R00525. No gene is listed for this step.
Alternative to steps 4-5: N-Formimino-L-glutamate <=> L-Glutamate. 5-Formiminotetrahydrofolate + L-Glutamate <=> Tetrahydrofolate + N-Formimino-L-glutamate (R02287, EC 2.1.2.5). Catalysed by glutamate formiminotransferase / formiminotetrahydrofolate cyclodeaminase: ftcd (118224214).

Creatine pathway (module M00047, complete in this genome)
1. L-Arginine <=> Guanidinoacetate. L-Arginine + Glycine <=> L-Ornithine + Guanidinoacetate (R00565, EC 2.1.4.1). Catalysed by glycine amidinotransferase: gatm (118227169).
2. Guanidinoacetate <=> Creatine. S-Adenosyl-L-methionine + Guanidinoacetate <=> S-Adenosyl-L-homocysteine + Creatine (R01883, EC 2.1.1.2). Catalysed by guanidinoacetate N-methyltransferase: gamt (118224621).
3. Creatine <=> Phosphocreatine. ATP + Creatine <=> ADP + Phosphocreatine (R01881, EC 2.7.3.2). Catalysed by creatine kinase: 118206659, 118207497, 118212267, 118215468, 118226883, 118230473, 118231642; creatine kinase M-type: ckmb (118209072), zgc:172076 (118218499), ckma (118235602).
4. Phosphocreatine <=> Creatinine. Phosphocreatine <=> Creatinine + Orthophosphate (R07420). Non-enzymatic.

Proline biosynthesis, glutamate => proline (module M00015, complete in this genome)
1. L-Glutamate <=> L-Glutamyl 5-phosphate. ATP + L-Glutamate <=> ADP + L-Glutamyl 5-phosphate (R00239, EC 2.7.2.11). Catalysed by delta-1-pyrroline-5-carboxylate synthetase: aldh18a1 (118221265).
2. L-Glutamyl 5-phosphate <=> L-Glutamate 5-semialdehyde. L-Glutamate 5-semialdehyde + Orthophosphate + NADP+ <=> L-Glutamyl 5-phosphate + NADPH + H+ (R03313, EC 1.2.1.41). Catalysed by delta-1-pyrroline-5-carboxylate synthetase: aldh18a1.
3. L-Glutamate 5-semialdehyde <=> (S)-1-Pyrroline-5-carboxylate. L-Glutamate 5-semialdehyde <=> (S)-1-Pyrroline-5-carboxylate + H2O (R03314). Non-enzymatic.
4. (S)-1-Pyrroline-5-carboxylate <=> L-Proline. Reaction R01251 (118216048, pycr1b, pycr3), as in step 3 of module M00972.

Acylglycerol degradation (module M00098, complete in this genome)
1. Triacylglycerol <=> 1,2-Diacyl-sn-glycerol. Triacylglycerol + H2O <=> 1,2-Diacyl-sn-glycerol + Fatty acid (R02250, EC 3.1.1.3). Catalysed by patatin-like phospholipase domain-containing protein 3: 118219138; pancreatic lipase-related protein 1: 118217737; patatin-like phospholipase domain-containing protein 2: 118207390, pnpla2 (118227161); endothelial lipase: 118237057.
2. 1,2-Diacyl-sn-glycerol <=> 1-Acylglycerol. 1,2-Diacyl-sn-glycerol + H2O <=> 1-Acylglycerol + Fatty acid (R02687, EC 3.1.1.3). Catalysed by patatin-like phospholipase domain-containing protein 3: 118219138; pancreatic lipase-related protein 1: 118217737; patatin-like phospholipase domain-containing protein 2: 118207390, pnpla2; endothelial lipase: 118237057.
3. 1-Acylglycerol <=> Glycerol. 1-Acylglycerol + H2O <=> Glycerol + Fatty acid (R01351, EC 3.1.1.23). Catalysed by acylglycerol lipase: mgll (118208628); abhydrolase domain-containing protein 16A: abhd16a (118227717).

Propanoyl-CoA metabolism, propanoyl-CoA => succinyl-CoA (module M00741, complete in this genome)
1. Propanoyl-CoA <=> (S)-Methylmalonyl-CoA. ATP + Propanoyl-CoA + HCO3- <=> ADP + Orthophosphate + (S)-Methylmalonyl-CoA (R01859, EC 6.4.1.3). Catalysed by propionyl-CoA carboxylase alpha subunit: pcca (118213972); propionyl-CoA carboxylase beta subunit: pccb (118230890).
2. (S)-Methylmalonyl-CoA <=> (R)-Methylmalonyl-CoA. (R)-Methylmalonyl-CoA <=> (S)-Methylmalonyl-CoA (R02765, EC 5.1.99.1). Catalysed by methylmalonyl-CoA/ethylmalonyl-CoA epimerase: mcee (118215642).
3. (R)-Methylmalonyl-CoA <=> Succinyl-CoA (R00833, EC 5.4.99.2). Catalysed by methylmalonyl-CoA mutase: mut (118229963).

UDP-Glc biosynthesis, Glc => UDP-Glc (module M00549, complete in this genome)
1. alpha-D-Glucose <=> alpha-D-Glucose 6-phosphate. Reaction R01786 (hk2, 118217834, hkdc1, 118220727, 118235402, gck, 118212896), as in step 1 of module M00001.
2. alpha-D-Glucose 6-phosphate <=> D-Glucose 1-phosphate. D-Glucose 1-phosphate <=> alpha-D-Glucose 6-phosphate (R00959, EC 5.4.2.2). Catalysed by phosphoglucomutase: pgm1 (118226301), 118230357; phosphoglucomutase / phosphopentomutase: pgm2 (118226794).
3. D-Glucose 1-phosphate <=> UDP-glucose. UTP + D-Glucose 1-phosphate <=> Diphosphate + UDP-glucose (R00289, EC 2.7.7.9). Catalysed by UTP--glucose-1-phosphate uridylyltransferase: ugp2b (118217891), 118220594.

Betaine biosynthesis, choline => betaine (module M00555, complete in this genome)
1. Choline <=> Betaine aldehyde. Choline + Acceptor <=> Betaine aldehyde + Reduced acceptor (R01025, EC 1.1.99.1). Catalysed by choline dehydrogenase: chdh (118208115).
2. Betaine aldehyde <=> Betaine. Betaine aldehyde + NAD+ + H2O <=> Betaine + NADH + 2 H+ (R02565, EC 1.2.1.8). Catalysed by aldehyde dehydrogenase family 7 member A1: aldh7a1. Alternatively: Betaine aldehyde + NADP+ + H2O <=> Betaine + NADPH + 2 H+ (R02566, EC 1.2.1.8). Catalysed by aldehyde dehydrogenase family 7 member A1: aldh7a1.

Glycosphingolipid biosynthesis, ganglio series, LacCer => GT3 (module M00069, complete in this genome)
1. Lactosylceramide <=> GM3. CMP-N-acetylneuraminate + Lactosylceramide <=> CMP + GM3 (R05937, EC 2.4.3.9). Catalysed by lactosylceramide alpha-2,3-sialyltransferase (sialyltransferase 9): st3gal5 (118232380).
2. GM3 <=> GD3. CMP-N-acetylneuraminate + GM3 <=> CMP + GD3 (R05940, EC 2.4.3.8). Catalysed by alpha-N-acetylneuraminate alpha-2,8-sialyltransferase (sialyltransferase 8A): st8sia1 (118219081), 118231201.
3. GD3 <=> GT3. CMP-N-acetylneuraminate + GD3 <=> CMP + GT3 (R05947, EC 2.4.3.8). Catalysed by alpha-N-acetyl-neuraminate alpha-2,8-sialyltransferase (sialyltransferase 8E): st8sia5 (118212757), 118237263; alpha-N-acetylneuraminate alpha-2,8-sialyltransferase (sialyltransferase 8A): st8sia1, 118231201.

Phosphatidylcholine (PC) biosynthesis, choline => PC (module M00090, complete in this genome)
1. Choline <=> Choline phosphate. ATP + Choline <=> ADP + Choline phosphate (R01021, EC 2.7.1.32). Catalysed by choline/ethanolamine kinase: chka (118215143), 118219154, chkb (118232194).
2. Choline phosphate <=> CDP-choline. CTP + Choline phosphate <=> Diphosphate + CDP-choline (R01890, EC 2.7.7.15). Catalysed by choline-phosphate cytidylyltransferase: pcyt1ab (118210286), 118230158, 118235251.
3. CDP-choline <=> Phosphatidylcholine. CDP-choline + 1,2-Diacyl-sn-glycerol <=> CMP + Phosphatidylcholine (R01321, EC 2.7.8.2). Catalysed by diacylglycerol cholinephosphotransferase: chpt1 (118231580); choline/ethanolamine phosphotransferase: 118208133, cept1b (118211219).

Phosphatidylcholine (PC) biosynthesis, PE => PC (module M00091, complete in this genome)
1. Phosphatidylethanolamine <=> Phosphatidyl-N-methylethanolamine. S-Adenosyl-L-methionine + Phosphatidylethanolamine <=> S-Adenosyl-L-homocysteine + Phosphatidyl-N-methylethanolamine (R02056, EC 2.1.1.17). Catalysed by phosphatidylethanolamine/phosphatidyl-N-methylethanolamine N-methyltransferase: pemt (118217294).
2. Phosphatidyl-N-methylethanolamine <=> Phosphatidyl-N-dimethylethanolamine. S-Adenosyl-L-methionine + Phosphatidyl-N-methylethanolamine <=> S-Adenosyl-L-homocysteine + Phosphatidyl-N-dimethylethanolamine (R03424, EC 2.1.1.71). Catalysed by phosphatidylethanolamine/phosphatidyl-N-methylethanolamine N-methyltransferase: pemt.
3. Phosphatidyl-N-dimethylethanolamine <=> Phosphatidylcholine. S-Adenosyl-L-methionine + Phosphatidyl-N-dimethylethanolamine <=> S-Adenosyl-L-homocysteine + Phosphatidylcholine (R01320, EC 2.1.1.71). Catalysed by phosphatidylethanolamine/phosphatidyl-N-methylethanolamine N-methyltransferase: pemt.

Phosphatidylethanolamine (PE) biosynthesis, ethanolamine => PE (module M00092, complete in this genome)
1. Ethanolamine <=> Ethanolamine phosphate. ATP + Ethanolamine <=> ADP + Ethanolamine phosphate (R01468, EC 2.7.1.82). Catalysed by ethanolamine kinase: etnk2 (118210578), zgc:113516 (118214869), etnk1 (118231503); choline/ethanolamine kinase: chka, 118219154, chkb.
2. Ethanolamine phosphate <=> CDP-ethanolamine. CTP + Ethanolamine phosphate <=> Diphosphate + CDP-ethanolamine (R02038, EC 2.7.7.14). Catalysed by ethanolamine-phosphate cytidylyltransferase: pcyt2 (118220297).
3. CDP-ethanolamine <=> Phosphatidylethanolamine. CDP-ethanolamine + 1,2-Diacyl-sn-glycerol <=> CMP + Phosphatidylethanolamine (R02057, EC 2.7.8.1). Catalysed by ethanolaminephosphotransferase: selenoi (118230703), 118233430; choline/ethanolamine phosphotransferase: 118208133, cept1b.

Glycogen biosynthesis, glucose-1P => glycogen/starch (module M00854, complete in this genome)
1. D-Glucose 1-phosphate <=> UDP-glucose. Reaction R00289 (ugp2b, 118220594), as in step 3 of module M00549.
2. UDP-glucose <=> Amylose. UDP-glucose + Amylose <=> UDP + Amylose (R00292, EC 2.4.1.11). Catalysed by glycogen synthase: gys1 (118216521), 118221059, gys2 (118231262); glycogenin: gyg2 (118214198), gyg1b (118226351), gyg1a (118229350).
3. From the substrate of step 1: D-Glucose 1-phosphate <=> ADP-glucose. Reaction R00948. No gene is listed for this step.
4. ADP-glucose <=> Amylose. Reaction R02421. No gene is listed for this step.
5. Amylose <=> Starch (R02110, EC 2.4.1.18). Catalysed by 1,4-alpha-glucan branching enzyme: gbe1b (118209626), 118235734.

Lipoic acid biosynthesis, animals and bacteria, octanoyl-ACP => dihydrolipoyl-H => dihydrolipoyl-E2 (module M00883, complete in this genome)
1. Octanoyl-[acp] <=> [Glycine cleavage system H]-N6-octanoyl-L-lysine. Octanoyl-[acp] + Glycine cleavage system H <=> [Glycine cleavage system H]-N6-octanoyl-L-lysine + Acyl-carrier protein (R12428, EC 2.3.1.181). Catalysed by lipoyl(octanoyl) transferase 2: lipt2 (118235123).
2. [Glycine cleavage system H]-N6-octanoyl-L-lysine <=> Dihydrolipoylprotein. [Glycine cleavage system H]-N6-octanoyl-L-lysine + [Fe-S] cluster scaffold protein carrying a [4Fe-4S]2+ cluster + 2 S-Adenosyl-L-methionine + 2 Reduced [2Fe-2S] ferredoxin + 8 H+ <=> Dihydrolipoylprotein + [Fe-S] cluster scaffold protein + 2 Hydrogen sulfide + 4 Fe2+ + 2 L-Methionine + 2 5'-Deoxyadenosine + 2 Oxidized [2Fe-2S] ferredoxin (R12424, EC 2.8.1.8). Catalysed by lipoyl synthase: lias (118227800).
3. Dihydrolipoylprotein <=> Enzyme N6-(dihydrolipoyl)lysine. Dihydrolipoylprotein + Lipoyl-carrier protein E2 <=> Glycine cleavage system H + Enzyme N6-(dihydrolipoyl)lysine (R12432, EC 2.3.1.204). Catalysed by lipoyltransferase 1: lipt1 (118214647).

Betaine metabolism, animals, betaine => glycine (module M00974, complete in this genome)
1. Betaine <=> N,N-Dimethylglycine. Betaine + L-Homocysteine <=> N,N-Dimethylglycine + L-Methionine (R02821, EC 2.1.1.5). Catalysed by betaine-homocysteine S-methyltransferase: 118213304, bhmt (118213305), 118237452.
2. N,N-Dimethylglycine <=> Sarcosine. N,N-Dimethylglycine + Tetrahydrofolate + Electron-transferring flavoprotein <=> Sarcosine + 5,10-Methylenetetrahydrofolate + Reduced electron-transferring flavoprotein (R01565, EC 1.5.8.4). Catalysed by dimethylglycine dehydrogenase: dmgdh (118213302).
3. Sarcosine <=> Glycine. Sarcosine + Tetrahydrofolate + Electron-transferring flavoprotein <=> Glycine + 5,10-Methylenetetrahydrofolate + Reduced electron-transferring flavoprotein (R00611, EC 1.5.8.3). Catalysed by sarcosine dehydrogenase: sardh (118212851).

GDP-Man biosynthesis, Man => GDP-Man (module M01015, complete in this genome)
1. D-Mannose <=> D-Mannose 6-phosphate. ATP + D-Mannose <=> ADP + D-Mannose 6-phosphate (R01326, EC 2.7.1.1). Catalysed by hexokinase: hk2, 118217834, hkdc1, 118220727, 118235402.
2. D-Mannose 6-phosphate <=> D-Mannose 1-phosphate (R01818, EC 5.4.2.8). Catalysed by phosphomannomutase: 118217234, pmm2 (118220077), 118220184.
3. D-Mannose 1-phosphate <=> GDP-mannose. GTP + D-Mannose 1-phosphate <=> Diphosphate + GDP-mannose (R00885, EC 2.7.7.13). Catalysed by mannose-1-phosphate guanylyltransferase: gmppb (118211436), gmppaa (118222433).

GABA biosynthesis, eukaryotes, putrescine => GABA (module M00135, complete in this genome)
1. Putrescine <=> N-Acetylputrescine. Reaction R01156. No gene is listed for this step.
2. N-Acetylputrescine <=> N4-Acetylaminobutanal. N-Acetylputrescine + H2O + Oxygen <=> N4-Acetylaminobutanal + Ammonia + Hydrogen peroxide (R04025, EC 1.4.3.4). Catalysed by monoamine oxidase: si:ch211-127i16.2 (118213078), 118214289, 118222203, 118222637.
3. N4-Acetylaminobutanal <=> 4-Acetamidobutanoate. N4-Acetylaminobutanal + NAD+ + H2O <=> 4-Acetamidobutanoate + NADH + H+ (R05050, EC 1.2.1.3). Catalysed by aldehyde dehydrogenase (NAD+): 118206355, 118209883, 118209884, aldh16a1 (118216667), 118235782, 118235783; aldehyde dehydrogenase family 9 member A1: aldh9a1a.1 (118225547); aldehyde dehydrogenase family 7 member A1: aldh7a1.
4. 4-Acetamidobutanoate <=> 4-Aminobutanoate. Reaction R01987. No gene is listed for this step.

Lactosylceramide biosynthesis (module M00066, complete in this genome)
1. N-Acylsphingosine <=> Glucosylceramide. UDP-glucose + N-Acylsphingosine <=> UDP + Glucosylceramide (R01497, EC 2.4.1.80). Catalysed by ceramide glucosyltransferase: 118206309, ugcg (118212656).
2. Glucosylceramide <=> Lactosylceramide. Glucosylceramide + UDP-alpha-D-galactose <=> Lactosylceramide + UDP (R03354, EC 2.4.1.274). Catalysed by beta-1,4-galactosyltransferase 6: b4galt6 (118226143), 118233856; beta-1,4-galactosyltransferase 5: b4galt5 (118208096).

Glutathione biosynthesis, glutamate => glutathione (module M00118, complete in this genome)
1. L-Glutamate <=> gamma-L-Glutamyl-L-cysteine. ATP + L-Glutamate + L-Cysteine <=> ADP + Orthophosphate + gamma-L-Glutamyl-L-cysteine (R00894, EC 6.3.2.2). Catalysed by glutamate---cysteine ligase catalytic subunit: gclc (118218194); glutamate---cysteine ligase regulatory subunit: gclm (118225395).
2. gamma-L-Glutamyl-L-cysteine <=> Glutathione. ATP + gamma-L-Glutamyl-L-cysteine + Glycine <=> ADP + Orthophosphate + Glutathione (R00497, EC 6.3.2.3). Catalysed by glutathione synthase: gss (118207913), 118216157.

Cholecalciferol biosynthesis (module M00103, complete in this genome)
1. 7-Dehydrocholesterol <=> Vitamin D3. 7-Dehydrocholesterol + hn <=> Vitamin D3 (R03311). Non-enzymatic.
2. Vitamin D3 <=> Calcidiol. Calcidiol + [Oxidized NADPH---hemoprotein reductase] + H2O <=> Vitamin D3 + [Reduced NADPH---hemoprotein reductase] + Oxygen (R03611, EC 1.14.14.24). Catalysed by vitamin D 25-hydroxylase: cyp2r1 (118227173).
3. Calcidiol <=> Calcitriol. Calcidiol + 2 Reduced adrenal ferredoxin + 2 H+ + Oxygen <=> Calcitriol + Oxidized adrenal ferredoxin + H2O (R03610, EC 1.14.15.18). Catalysed by calcidiol 1-monooxygenase (25-hydroxyvitamin D3 1alpha-hydroxylase): cyp27b1 (118210837).

Sphingosine degradation (module M00100, complete in this genome)
1. Sphingosine <=> Sphingosine 1-phosphate. Sphingosine + ATP <=> Sphingosine 1-phosphate + ADP (R01926, EC 2.7.1.91). Catalysed by sphingosine kinase: sphk2 (118208340), 118219610.
2. Sphingosine 1-phosphate <=> Ethanolamine phosphate. Sphingosine 1-phosphate <=> Ethanolamine phosphate + Hexadecenal (R06516, EC 4.1.2.27). Catalysed by sphinganine-1-phosphate aldolase: sgpl1 (118217946).

Glycosphingolipid biosynthesis, lacto-series, LacCer => Lc4Cer (module M00070, complete in this genome)
1. Lactosylceramide <=> Lc3Cer. UDP-N-acetyl-D-glucosamine + Lactosylceramide <=> UDP + Lc3Cer (R05971, EC 2.4.1.206). Catalysed by beta-1,3-N-acetylglucosaminyltransferase 5: 118229676.
2. Lc3Cer <=> Lc4Cer. UDP-D-galactose + Lc3Cer <=> UDP + Lc4Cer (R06006, EC 2.4.1.86). Catalysed by beta-1,3-galactosyltransferase 1: 118213700, b3galt1b (118222370); beta-1,3-galactosyltransferase 2: 118214726.

Glycogen degradation, glycogen => glucose-6P (module M00855, complete in this genome)
1. Starch <=> D-Glucose 1-phosphate. Starch + Orthophosphate <=> Amylose + D-Glucose 1-phosphate (R02111, EC 2.4.1.1). Catalysed by glycogen phosphorylase: pygb (118217614), 118223638, pygl (118225920), 118234927; glycogen debranching enzyme: 118226618, agla (118230160).
2. D-Glucose 1-phosphate <=> D-Glucose 6-phosphate (R08639, EC 5.4.2.2). Catalysed by phosphoglucomutase: pgm1, 118230357.

GDP-L-Fuc biosynthesis, L-Fuc => GDP-L-Fuc (module M01001, complete in this genome)
1. L-Fucose <=> L-Fucose 1-phosphate. ATP + L-Fucose <=> ADP + L-Fucose 1-phosphate (R03161, EC 2.7.1.52). Catalysed by fucokinase: 118215577.
2. L-Fucose 1-phosphate <=> GDP-L-fucose. GTP + L-Fucose 1-phosphate <=> Diphosphate + GDP-L-fucose (R01951, EC 2.7.7.30). Catalysed by fucose-1-phosphate guanylyltransferase: fpgt (118226255).

Bile acid biosynthesis, cholesterol => cholate/chenodeoxycholate (module M00104, partly present)
1. Cholesterol <=> 7alpha-Hydroxycholesterol. Cholesterol + Oxygen + [Reduced NADPH---hemoprotein reductase] <=> 7alpha-Hydroxycholesterol + [Oxidized NADPH---hemoprotein reductase] + H2O (R01463, EC 1.14.14.23). Catalysed by cholesterol 7alpha-monooxygenase: 118224694, cyp7a1 (118233129).
2. 7alpha-Hydroxycholesterol <=> 7alpha-Hydroxycholest-4-en-3-one. 7alpha-Hydroxycholesterol + NAD+ <=> 7alpha-Hydroxycholest-4-en-3-one + NADH + H+ (R04263, EC 1.1.1.181). Catalysed by cholest-5-ene-3beta,7alpha-diol 3beta-dehydrogenase: 118216705, 118221781.
3. 7alpha-Hydroxycholest-4-en-3-one <=> 4-Cholesten-7alpha,12alpha-diol-3-one. 7alpha-Hydroxycholest-4-en-3-one + [Reduced NADPH---hemoprotein reductase] + Oxygen <=> 4-Cholesten-7alpha,12alpha-diol-3-one + [Oxidized NADPH---hemoprotein reductase] + H2O (R04826, EC 1.14.14.139). Catalysed by sterol 12-alpha-hydroxylase: 118232872.
4. 4-Cholesten-7alpha,12alpha-diol-3-one <=> 7alpha,12alpha-Dihydroxy-5beta-cholestan-3-one. 7alpha,12alpha-Dihydroxy-5beta-cholestan-3-one + NADP+ <=> 4-Cholesten-7alpha,12alpha-diol-3-one + NADPH + H+ (R04823, EC 1.3.1.3). Catalysed by 3-oxo-5-beta-steroid 4-dehydrogenase: 118219304.
5. 7alpha,12alpha-Dihydroxy-5beta-cholestan-3-one <=> 3alpha,7alpha,12alpha-Trihydroxy-5beta-cholestane. Reaction R04824 or R04825. No gene is listed for this step.
6. 3alpha,7alpha,12alpha-Trihydroxy-5beta-cholestane <=> 3alpha,7alpha,12alpha,26-Tetrahydroxy-5beta-cholestane. 3alpha,7alpha,12alpha-Trihydroxy-5beta-cholestane + Oxygen + 2 H+ + 2 Reduced adrenal ferredoxin <=> 3alpha,7alpha,12alpha,26-Tetrahydroxy-5beta-cholestane + H2O + 2 Oxidized adrenal ferredoxin (R04807, EC 1.14.15.15). Catalysed by cholestanetriol 26-monooxygenase: si:ch211-113j14.1 (118214017), si:dkey-91i10.3 (118222144), 118222523, 118223580.
7. 3alpha,7alpha,12alpha,26-Tetrahydroxy-5beta-cholestane <=> 3alpha,7alpha,12alpha-Trihydroxy-5beta-cholestan-26-al (R08759, EC 1.14.15.15). Catalysed by cholestanetriol 26-monooxygenase: si:ch211-113j14.1, si:dkey-91i10.3, 118222523, 118223580.
8. 3alpha,7alpha,12alpha-Trihydroxy-5beta-cholestan-26-al <=> 3alpha,7alpha,12alpha-Trihydroxy-5beta-cholestanoate. 3alpha,7alpha,12alpha-Trihydroxy-5beta-cholestan-26-al + Oxygen + 2 H+ + 2 Reduced adrenal ferredoxin <=> 3alpha,7alpha,12alpha-Trihydroxy-5beta-cholestanoate + H2O + 2 Oxidized adrenal ferredoxin (R08761, EC 1.14.15.15). Catalysed by cholestanetriol 26-monooxygenase: si:ch211-113j14.1, si:dkey-91i10.3, 118222523, 118223580.
9. 3alpha,7alpha,12alpha-Trihydroxy-5beta-cholestanoate <=> (25R)-3alpha,7alpha,12alpha-Trihydroxy-5beta-cholestan-26-oyl-CoA. Reaction R08733. No gene is listed for this step.
10. (25R)-3alpha,7alpha,12alpha-Trihydroxy-5beta-cholestan-26-oyl-CoA <=> (25S)-3alpha,7alpha,12alpha-Trihydroxy-5beta-cholestan-26-oyl-CoA (R08734, EC 5.1.99.4). Catalysed by alpha-methylacyl-CoA racemase: amacr (118213199).
11. (25S)-3alpha,7alpha,12alpha-Trihydroxy-5beta-cholestan-26-oyl-CoA <=> (24E)-3alpha,7alpha,12alpha-Trihydroxy-5beta-cholest-24-enoyl-CoA. Reaction R08735. No gene is listed for this step.
12. (24E)-3alpha,7alpha,12alpha-Trihydroxy-5beta-cholest-24-enoyl-CoA <=> (24R,25R)-3alpha,7alpha,12alpha,24-Tetrahydroxy-5beta-cholestanoyl-CoA. (24R,25R)-3alpha,7alpha,12alpha,24-Tetrahydroxy-5beta-cholestanoyl-CoA <=> (24E)-3alpha,7alpha,12alpha-Trihydroxy-5beta-cholest-24-enoyl-CoA + H2O (R04813, EC 4.2.1.107). Catalysed by (3R)-3-hydroxyacyl-CoA dehydrogenase / 3a,7a,12a-trihydroxy-5b-cholest-24-enoyl-CoA hydratase / enoyl-CoA hydratase 2: hsd17b4.
13. (24R,25R)-3alpha,7alpha,12alpha,24-Tetrahydroxy-5beta-cholestanoyl-CoA <=> 3alpha,7alpha,12alpha-Trihydroxy-5beta-24-oxocholestanoyl-CoA. (24R,25R)-3alpha,7alpha,12alpha,24-Tetrahydroxy-5beta-cholestanoyl-CoA + NAD+ <=> 3alpha,7alpha,12alpha-Trihydroxy-5beta-24-oxocholestanoyl-CoA + NADH + H+ (R04812, EC 1.1.1.-). Catalysed by (3R)-3-hydroxyacyl-CoA dehydrogenase / 3a,7a,12a-trihydroxy-5b-cholest-24-enoyl-CoA hydratase / enoyl-CoA hydratase 2: hsd17b4.
14. 3alpha,7alpha,12alpha-Trihydroxy-5beta-24-oxocholestanoyl-CoA <=> Choloyl-CoA. Propanoyl-CoA + Choloyl-CoA <=> CoA + 3alpha,7alpha,12alpha-Trihydroxy-5beta-24-oxocholestanoyl-CoA (R03719, EC 2.3.1.176). Catalysed by sterol carrier protein 2: scp2a.
15. Choloyl-CoA <=> Cholic acid. Choloyl-CoA + H2O <=> Cholic acid + CoA (R07296, EC 3.1.2.27). Catalysed by bile acid-CoA:amino acid N-acyltransferase: 118211819; acyl-CoA thioesterase 8: acot8 (118210526).
16. From the product of step 2: 7alpha-Hydroxycholest-4-en-3-one <=> 7alpha-Hydroxy-5beta-cholestan-3-one. 7alpha-Hydroxy-5beta-cholestan-3-one + NADP+ <=> 7alpha-Hydroxycholest-4-en-3-one + NADPH + H+ (R04817, EC 1.3.1.3). Catalysed by 3-oxo-5-beta-steroid 4-dehydrogenase: 118219304.
17. 7alpha-Hydroxy-5beta-cholestan-3-one <=> 3alpha,7alpha-Dihydroxy-5beta-cholestane. Reaction R04818 or R04819. No gene is listed for this step.
18. 3alpha,7alpha-Dihydroxy-5beta-cholestane <=> 3alpha,7alpha,26-Trihydroxy-5beta-cholestane. 3alpha,7alpha-Dihydroxy-5beta-cholestane + Oxygen + 2 H+ + 2 Reduced adrenal ferredoxin <=> 3alpha,7alpha,26-Trihydroxy-5beta-cholestane + H2O + 2 Oxidized adrenal ferredoxin (R04806, EC 1.14.15.15). Catalysed by cholestanetriol 26-monooxygenase: si:ch211-113j14.1, si:dkey-91i10.3, 118222523, 118223580.
19. 3alpha,7alpha,26-Trihydroxy-5beta-cholestane <=> 3alpha,7alpha-Dihydroxy-5beta-cholestan-26-al (R08758, EC 1.14.15.15). Catalysed by cholestanetriol 26-monooxygenase: si:ch211-113j14.1, si:dkey-91i10.3, 118222523, 118223580.
20. 3alpha,7alpha-Dihydroxy-5beta-cholestan-26-al <=> 3alpha,7alpha-Dihydroxy-5beta-cholestanate. 3alpha,7alpha-Dihydroxy-5beta-cholestan-26-al + Oxygen + 2 H+ + 2 Reduced adrenal ferredoxin <=> 3alpha,7alpha-Dihydroxy-5beta-cholestanate + H2O + 2 Oxidized adrenal ferredoxin (R08760, EC 1.14.15.15). Catalysed by cholestanetriol 26-monooxygenase: si:ch211-113j14.1, si:dkey-91i10.3, 118222523, 118223580.
21. 3alpha,7alpha-Dihydroxy-5beta-cholestanate <=> (25R)-3alpha,7alpha-Dihydroxy-5beta-cholestanoyl-CoA. Reaction R08738. No gene is listed for this step.
22. (25R)-3alpha,7alpha-Dihydroxy-5beta-cholestanoyl-CoA <=> (25S)-3alpha,7alpha-Dihydroxy-5beta-cholestanoyl-CoA (R08739, EC 5.1.99.4). Catalysed by alpha-methylacyl-CoA racemase: amacr.
23. (25S)-3alpha,7alpha-Dihydroxy-5beta-cholestanoyl-CoA <=> (24E)-3alpha,7alpha-Dihydroxy-5beta-cholest-24-enoyl-CoA. Reaction R08740. No gene is listed for this step.
24. (24E)-3alpha,7alpha-Dihydroxy-5beta-cholest-24-enoyl-CoA <=> (24R,25R)-3alpha,7alpha,24-Trihydroxy-5beta-cholestanoyl-CoA. (24E)-3alpha,7alpha-Dihydroxy-5beta-cholest-24-enoyl-CoA + H2O <=> (24R,25R)-3alpha,7alpha,24-Trihydroxy-5beta-cholestanoyl-CoA (R04809, EC 4.2.1.107). Catalysed by (3R)-3-hydroxyacyl-CoA dehydrogenase / 3a,7a,12a-trihydroxy-5b-cholest-24-enoyl-CoA hydratase / enoyl-CoA hydratase 2: hsd17b4.
25. (24R,25R)-3alpha,7alpha,24-Trihydroxy-5beta-cholestanoyl-CoA <=> 3alpha,7alpha-Dihydroxy-5beta-24-oxocholestanoyl-CoA. (24R,25R)-3alpha,7alpha,24-Trihydroxy-5beta-cholestanoyl-CoA + NAD+ <=> 3alpha,7alpha-Dihydroxy-5beta-24-oxocholestanoyl-CoA + NADH + H+ (R04810, EC 1.1.1.-). Catalysed by (3R)-3-hydroxyacyl-CoA dehydrogenase / 3a,7a,12a-trihydroxy-5b-cholest-24-enoyl-CoA hydratase / enoyl-CoA hydratase 2: hsd17b4.
26. 3alpha,7alpha-Dihydroxy-5beta-24-oxocholestanoyl-CoA <=> Chenodeoxycholoyl-CoA. Propanoyl-CoA + Chenodeoxycholoyl-CoA <=> CoA + 3alpha,7alpha-Dihydroxy-5beta-24-oxocholestanoyl-CoA (R04811, EC 2.3.1.176). Catalysed by sterol carrier protein 2: scp2a.
27. Chenodeoxycholoyl-CoA <=> Chenodeoxycholate. Chenodeoxycholate + CoA <=> Chenodeoxycholoyl-CoA + H2O (R03974, EC 3.1.2.27). Catalysed by bile acid-CoA:amino acid N-acyltransferase: 118211819; acyl-CoA thioesterase 8: acot8.

Cholesterol biosynthesis, FPP => cholesterol (module M00101, partly present)
1. trans,trans-Farnesyl diphosphate <=> Presqualene diphosphate. 2 trans,trans-Farnesyl diphosphate <=> Diphosphate + Presqualene diphosphate (R00702, EC 2.5.1.21). Catalysed by farnesyl-diphosphate farnesyltransferase: fdft1 (118230084).
2. Presqualene diphosphate <=> Squalene. Presqualene diphosphate + NADPH + H+ <=> Diphosphate + Squalene + NADP+ (R02872, EC 2.5.1.21). Catalysed by farnesyl-diphosphate farnesyltransferase: fdft1.
3. Squalene <=> (S)-2,3-Epoxysqualene. Squalene + Oxygen + [Reduced NADPH---hemoprotein reductase] <=> (S)-2,3-Epoxysqualene + [Oxidized NADPH---hemoprotein reductase] + H2O (R02874, EC 1.14.14.17). Catalysed by squalene monooxygenase: sqlea (118216892).
4. (S)-2,3-Epoxysqualene <=> Lanosterol (R03199, EC 5.4.99.7). Catalysed by lanosterol synthase: lss (118222420).
5. Lanosterol <=> 4,4-Dimethyl-5alpha-cholesta-8,14,24-trien-3beta-ol. Lanosterol + 3 [Reduced NADPH---hemoprotein reductase] + 3 Oxygen <=> 4,4-Dimethyl-5alpha-cholesta-8,14,24-trien-3beta-ol + Formate + 3 [Oxidized NADPH---hemoprotein reductase] + 4 H2O (R05640, EC 1.14.14.154). Catalysed by sterol 14alpha-demethylase: cyp51a1 (118215084).
6. 4,4-Dimethyl-5alpha-cholesta-8,14,24-trien-3beta-ol <=> 14-Demethyllanosterol. 14-Demethyllanosterol + NADP+ <=> 4,4-Dimethyl-5alpha-cholesta-8,14,24-trien-3beta-ol + NADPH + H+ (R05639, EC 1.3.1.70). Catalysed by Delta14-sterol reductase: tm7sf2 (118235564); Delta14-sterol reductase (lamin-B receptor): lbr (118230081).
7. 14-Demethyllanosterol <=> 4alpha-Methylzymosterol-4-carboxylate. Reaction R07509. No gene is listed for this step.
8. 4alpha-Methylzymosterol-4-carboxylate <=> 3-Keto-4-methylzymosterol. 4alpha-Methylzymosterol-4-carboxylate + NADP+ <=> 3-Keto-4-methylzymosterol + NADPH + H+ + CO2 (R07494, EC 1.1.1.170). Catalysed by sterol-4alpha-carboxylate 3-dehydrogenase (decarboxylating): nsdhl (118236510).
9. 3-Keto-4-methylzymosterol <=> 4alpha-Methylzymosterol. 3-Keto-4-methylzymosterol + NADPH + H+ <=> 4alpha-Methylzymosterol + NADP+ (R07495, EC 1.1.1.270). Catalysed by 17beta-estradiol 17-dehydrogenase / 3beta-hydroxysteroid 3-dehydrogenase: hsd17b7 (118230844).
10. 4alpha-Methylzymosterol <=> 4alpha-Carboxy-5alpha-cholesta-8,24-dien-3beta-ol. Reaction R12403. No gene is listed for this step.
11. 4alpha-Carboxy-5alpha-cholesta-8,24-dien-3beta-ol <=> Zymosterone. 4alpha-Carboxy-5alpha-cholesta-8,24-dien-3beta-ol + NADP+ <=> Zymosterone + NADPH + H+ + CO2 (R12404, EC 1.1.1.170). Catalysed by sterol-4alpha-carboxylate 3-dehydrogenase (decarboxylating): nsdhl.
12. Zymosterone <=> Zymosterol. Zymosterone + NADPH + H+ <=> Zymosterol + NADP+ (R12405, EC 1.1.1.270). Catalysed by 17beta-estradiol 17-dehydrogenase / 3beta-hydroxysteroid 3-dehydrogenase: hsd17b7.
13. Zymosterol <=> 5alpha-Cholest-8-en-3beta-ol. Zymosterol + NADPH + H+ <=> 5alpha-Cholest-8-en-3beta-ol + NADP+ (R07498, EC 1.3.1.72). Catalysed by Delta24-sterol reductase: dhcr24 (118226457).
14. 5alpha-Cholest-8-en-3beta-ol <=> Lathosterol. Lathosterol <=> 5alpha-Cholest-8-en-3beta-ol (R03353, EC 5.3.3.5). Catalysed by cholestenol Delta-isomerase: ebp (118210773).
